One subsystem of AGORA 1.03 Clostridium sp. SY8519, a genome-scale metabolic model of Clostridium sp. SY8519: 9 reactions and 14 genes.

reaction | equation | compartment | EC | gene rule | PMID
Alanine glyoxylate aminotransferase (irreversible) | L-alanine + glyoxylate → Glycine + pyruvate | cytosol | 2.6.1.44 | 1042156.7.peg.972 | -
Alanine Racemase | L-alanine ⇌ D-alanine | cytosol | 5.1.1.1 | 1042156.7.peg.2485 | -
D-alanine--D-alanine ligase (EC 6.3.2.4) | 2 D-alanine + ATP → ADP + D-Alanyl-D-alanine + H+ + phosphate | cytosol | - | 1042156.7.peg.937 | -
argininosuccinate synthase, reversible | L-aspartate(1-) + ATP + L-citrulline ⇌ AMP + N(omega)-(L-Arginino)succinate + H+ + Diphosphate | cytosol | - | 1042156.7.peg.2275 | -
Argininosuccinate Lyase | N(omega)-(L-Arginino)succinate ⇌ L-argininium(1+) + Fumarate | cytosol | 4.3.2.1 | 1042156.7.peg.1516 or 1042156.7.peg.2541 or 1042156.7.peg.2615 | -
Asparagine Synthase (Glutamine-Hydrolysing) | L-aspartate(1-) + ATP + L-glutamine + H2O → AMP + L-asparagine + L-glutamate(1-) + H+ + Diphosphate | cytosol | 6.3.5.4 | 1042156.7.peg.388 | -
Aspartate Transaminase | 2-Oxoglutarate + L-aspartate(1-) ⇌ L-glutamate(1-) + Oxaloacetate | cytosol | 2.6.1.1 | 1042156.7.peg.2096 or 1042156.7.peg.674 or 1042156.7.peg.891 or 1042156.7.peg.932 | -
asparagine synthetase | L-aspartate(1-) + ATP + Ammonium → AMP + L-asparagine + H+ + Diphosphate | cytosol | 6.3.1.1, 6.3.5.4 | 1042156.7.peg.561 | -
L-aspartase | L-aspartate(1-) → Fumarate + Ammonium | cytosol | 4.3.1.1 | 1042156.7.peg.2149 | -

Genes: 1042156.7.peg.972, 1042156.7.peg.937, 1042156.7.peg.2485, 1042156.7.peg.1516, 1042156.7.peg.2541, 1042156.7.peg.2615, 1042156.7.peg.2275, 1042156.7.peg.388, 1042156.7.peg.561, 1042156.7.peg.2149, 1042156.7.peg.2096, 1042156.7.peg.674, 1042156.7.peg.891, 1042156.7.peg.932

Subsystem: Alanine and aspartate metabolism